MetaCyc:L-citrulline biosynthesis in an organism or community that the file does not name
Subsystem of Model Exported from COBRA Toolbox (emilpaulitz/PCM), a genome-scale metabolic model of an organism or community that the file does not name. It holds 12 reactions and 6 genes.

reaction | equation | compartment | EC | gene rule | PMID
R00256_EXP_1: L-glutamine amidohydrolase | H2O, water + Glutamine + 2.9571 prot_G00408 => Glutamate + Ammonia | chloroplast | 1.4.7.1, 2.6.1.85, 6.3.4.2, 6.3.5.5 | ATAre_6_2G27940 | -
R00667_REV: L-ornithine:2-oxo-acid aminotransferase (reversible) | Glutamate + L-glutamic + 0.44804 prot_standard => alpha-Ketoglutarate, 2-Oxoglutarate + L-Ornithine + H+, proton | chloroplast | 2.6.1.13 | - | -
R00667: L-ornithine:2-oxo-acid aminotransferase | alpha-Ketoglutarate, 2-Oxoglutarate + L-Ornithine + H+, proton + 0.44804 prot_standard => Glutamate + L-glutamic | chloroplast | 2.6.1.13 | - | -
R03314: (spontaneous) | L-glutamic => H2O, water + H+, proton + (S)-1-pyrroline-5-carboxylate | chloroplast | - | - | -
R00256_EXP_2: L-glutamine amidohydrolase | H2O, water + Glutamine + 5.08203 prot_G00590 => Glutamate + Ammonia | chloroplast | 1.4.7.1, 2.6.1.85, 6.3.4.2, 6.3.5.5 | ATAre_6_2G39970 | -
R00256_EXP_3: L-glutamine amidohydrolase | H2O, water + Glutamine + 5.05549 prot_G01358 => Glutamate + Ammonia | chloroplast | 1.4.7.1, 2.6.1.85, 6.3.4.2, 6.3.5.5 | ATAre_6_5G13010 | -
R00256_EXP_4: L-glutamine amidohydrolase | H2O, water + Glutamine + 6.92521 prot_G01395 => Glutamate + Ammonia | chloroplast | 1.4.7.1, 2.6.1.85, 6.3.4.2, 6.3.5.5 | ATAre_6_5G51700 | -
R00551: L-arginine amidinohydrolase | H2O, water + L-Arginine + 0.00931979 prot_Q9ZPF5 => L-Ornithine + Urea | chloroplast | 3.5.3.1 | At4g08870 | -
R00551_REV: L-arginine amidinohydrolase (reversible) | L-Ornithine + Urea + 0.00931979 prot_Q9ZPF5 => H2O, water + L-Arginine | chloroplast | 3.5.3.1 | At4g08870 | -
R03314_REV: (spontaneous) (reversible) | H2O, water + H+, proton + (S)-1-pyrroline-5-carboxylate => L-glutamic | chloroplast | - | - | -
R01398: Carbamoyl-phosphate:L-ornithine carbamoyltransferase | L-Ornithine + Carbamoyl phosphate + 0.0126741 prot_G00069 => Orthophosphate + L-Citrulline | chloroplast | 2.1.3.3 | ATAre_6_1G66940 | -
R01398_REV: Carbamoyl-phosphate:L-ornithine carbamoyltransferase (reversible) | Orthophosphate + L-Citrulline + 0.105617 prot_G00069 => L-Ornithine + Carbamoyl phosphate | chloroplast | 2.1.3.3 | ATAre_6_1G66940 | -

Genes: ATAre_6_2G27940, ATAre_6_2G39970, ATAre_6_5G13010, ATAre_6_5G51700, At4g08870, ATAre_6_1G66940